One subsystem of 16bestgem Ectocarpus sp7, a genome-scale metabolic model of Ectocarpus: 3 reactions and 21 genes.

1. D-myo-Inositol-1,4,5-trisphosphate 5-phosphohydrolase
   H2O + D-myo-inositol (1,4,5)-trisphosphate => D-myo-inositol (1,4)-bisphosphate + phosphate  (cytosol)
   Genes: (Ec_27_003840_1) or (Ec_05_003010_1 and Ec_05_003010_2) or (Ec_16_002520_1) or (Ec_23_000480_1) or (Ec_08_005620_1 and Ec_27_003840_1) or (Ec_08_005620_1) or (Ec_11_006280_1) or (Ec_09_000920_1)

2. inositol-1,4-bisphosphate 1-phosphatase
   D-myo-inositol (1,4)-bisphosphate + H2O => phosphate + 1D-myo-inositol 4-monophosphate  (cytosol)
   Genes: (Ec_15_001780_1) or (Ec_14_006130_1) or (Ec_10_005870_1) or (Ec_04_000760_2 and Ec_04_000760_1 and Ec_15_001780_1)

3. myo-Inositol 4-phosphate phosphahydrolase
   1D-myo-inositol 4-monophosphate + H2O => myo-inositol + phosphate  (cytosol)
   Genes: (Ec_26_000990_1 and Ec_02_005670_1) or (Ec_10_005870_1) or (Ec_12_001850_1) or (Ec_04_003120_1) or (Ec_21_004120_1) or (Ec_26_000990_1) or (Ec_02_005670_1) or (Ec_06_009150_3 and Ec_06_009150_1 and Ec_06_009150_2) or (Ec_04_000760_2 and Ec_04_000760_1)

Genes: Ec_27_003840_1, Ec_05_003010_1, Ec_05_003010_2, Ec_16_002520_1, Ec_23_000480_1, Ec_08_005620_1, Ec_11_006280_1, Ec_09_000920_1, Ec_15_001780_1, Ec_14_006130_1, Ec_10_005870_1, Ec_04_000760_2, Ec_04_000760_1, Ec_26_000990_1, Ec_02_005670_1, Ec_12_001850_1, Ec_04_003120_1, Ec_21_004120_1, Ec_06_009150_3, Ec_06_009150_1, Ec_06_009150_2

Subsystem: D-myo-inositol (1,4,5)-trisphosphate degradation